Lipopolysaccharide Biosynthesis / Recycling in Enterococcus asini ATCC 700915
Subsystem of EMBL GEMs Enterococcus asini ATCC 700915, a genome-scale metabolic model of Enterococcus asini ATCC 700915. It holds 4 reactions.
The model file names no subsystems; reactions are grouped by the subsystem or pathway that their identifiers have in BiGG, VMH, KEGG or MetaCyc, so a group may be only a fragment of its pathway.

1. Galactosyltransferase LPS O antigen biosynthesis (OGLT)
   Undecaprenyl phosphate + UDPgalactose => UMP + Undecaprenyl-diphosphate-galactose  (cytosol)

2. Rhamnosyl transferase LPS O antigen biosynthesis (ORLT)
   DTDP-L-rhamnose + Undecaprenyl-diphosphate-galactose => DTDP + H+ + Undecaprenyl-diphosphate-galactose-rhamnose  (cytosol)

3. Mannosyl transferase LPS O antigen biosynthesis (OMLT)
   GDP-D-mannose + Undecaprenyl-diphosphate-galactose-rhamnose => GDP + H+ + Undecaprenyl-diphosphate-galactose-rhamnose-mannose  (cytosol)

4. Abequosyl transferase LPS O antigen biosynthesis (OALT)
   Undecaprenyl-diphosphate-galactose-rhamnose-mannose + CDP-abequose => CDP + H+ + Undecaprenyl diphosphate galactose-rhamnose-mannose-abequose  (cytosol)